A KEGG organism pathway
Organism: Arthrobacter sp. U41 (Prokaryotes > Bacteria > Actinomycetota > Arthrobacter)
Derived from the reference map by orthology, which does not show that the pathway is active here.

## Genes
  ASPU41_17110: protein-export membrane protein SecD [K03072]
  ASPU41_17105: protein-export membrane protein SecF [K03074]
  ASPU41_00950: preprotein translocase subunit SecE [K03073]
  ASPU41_15500: preprotein translocase subunit SecG [K03075]
  ASPU41_00765: preprotein translocase subunit SecY [K03076]
  ASPU41_17115: preprotein translocase subunit YajC [K03210]
  ASPU41_05680: membrane protein insertase YidC [K03217]
  ASPU41_19100: membrane protein insertase YidC [K03217]
  ASPU41_19510: preprotein translocase subunit SecA [K03070; EC 7.4.2.8]
  ASPU41_18300: signal recognition particle-docking protein FtsY [K03110]
  ASPU41_18275: signal recognition particle protein [K03106; EC 3.6.5.4]
  ASPU41_15990: preprotein translocase subunit TatA [K03116]
  ASPU41_19905: preprotein translocase subunit TatA [K03117]
  ASPU41_15995: twin arginine-targeting protein translocase TatC [K03118]

This pathway is Bacterial secretion system - Arthrobacter sp. U41.
KEGG pathway aru03070
Class: Environmental Information Processing > Membrane transport

Gram-negative bacteria secrete a wide range of proteins whose functions include biogenesis of organelles, such as pilli and flagella, nutrient acquisition, virulence, and efflux of drugs and other toxins. Six distinct secretion systems have been shown to mediate protein export through the inner and outer membranes of Gram-negative bacteria. These pathways are highly conserved throughout the Gram-negative bacterial species. In Gram-positive bacteria, secreted proteins are commonly translocated across the single membrane by the Sec pathway or the two-arginine (Tat) pathway.
